# Cardiolipin Biosynthesis CL(20:4(5Z,8Z,11Z,14Z)/18:0/20:3(11Z,14Z,17Z)/20:2(11Z,14Z)) (SMP0238650)

Organism: Homo sapiens
Category: Metabolite Pathway / Metabolic

## Summary
Cardiolipin (CL) is an important component of the inner mitochondrial membrane where it constitutes about 20% of the total lipid composition. It is essential for the optimal function of numerous enzymes that are involved in mitochondrial energy metabolism (Wikipedia). Cardiolipin biosynthesis occurs mainly in the mitochondria, but there also exists an alternative synthesis route for CDP-diacylglycerol that takes place in the endoplasmic reticulum. This second route may supplement this pathway. All membrane-localized enzymes are coloured dark green in the image. First, dihydroxyacetone phosphate (or glycerone phosphate) from glycolysis is used by the cytosolic enzyme glycerol-3-phosphate dehydrogenase [NAD(+)] to synthesize sn-glycerol 3-phosphate. Second, the mitochondrial outer membrane enzyme glycerol-3-phosphate acyltransferase esterifies an acyl-group to the sn-1 position of sn-glycerol 3-phosphate to form 1-acyl-sn-glycerol 3-phosphate (lysophosphatidic acid or LPA). Third, the enzyme 1-acyl-sn-glycerol-3-phosphate acyltransferase converts LPA into phosphatidic acid (PA or 1,2-diacyl-sn-glycerol 3-phosphate) by esterifying an acyl-group to the sn-2 position of the glycerol backbone. PA is then transferred to the inner mitochondrial membrane to continue cardiolipin synthesis. Fourth, magnesium-dependent phosphatidate cytidylyltransferase catalyzes the conversion of PA into CDP-diacylglycerol. Fifth, CDP-diacylglycerol--glycerol-3-phosphate 3-phosphatidyltransferase synthesizes phosphatidylglycerophosphate (PGP). Sixth, phosphatidylglycerophosphatase and protein-tyrosine phosphatase dephosphorylates PGP to form phosphatidylglycerol (PG). Last, cardiolipin synthase catalyzes the synthesis of cardiolipin by transferring a phosphatidyl group from a second CDP-diacylglycerol to PG. It requires a divalent metal cation cofactor.

## Reactions among these elements
1. Dihydroxyacetone phosphate + NADH => Glycerol 3-phosphate + NAD; catalysed by Glycerol-3-phosphate dehydrogenase [NAD(+)], cytoplasmic (GPD1)
2. Arachidonyl-CoA + Glycerol 3-phosphate => Coenzyme A + LysoPA(20:4(5Z,8Z,11Z,14Z)/0:0); catalysed by Glycerol-3-phosphate acyltransferase (GPAM)
3. LysoPA(20:4(5Z,8Z,11Z,14Z)/0:0) + Stearoyl-CoA => PA(20:4(5Z,8Z,11Z,14Z)/18:0) + Coenzyme A; catalysed by 1-Acyl-sn-glycerol-3-phosphate acyltransferase epsilon (AGPAT5)
4. Cytidine triphosphate + PA(20:4(5Z,8Z,11Z,14Z)/18:0) => Pyrophosphate + CDP-DG(20:4(5Z,8Z,11Z,14Z)/18:0); catalysed by Phosphatidate cytidylyltransferase 2 (CDS2)
5. CDP-DG(20:4(5Z,8Z,11Z,14Z)/18:0) + Glycerol 3-phosphate => PGP(20:4(5Z,8Z,11Z,14Z)/18:0) + Cytidine monophosphate; catalysed by CDP-diacylglycerol--glycerol-3-phosphate 3-phosphatidyltransferase, mitochondrial (PGS1)

## Proteins
Glycerol-3-phosphate dehydrogenase [NAD(+)], cytoplasmic (GPD1, P21695); 1-Acyl-sn-glycerol-3-phosphate acyltransferase epsilon (AGPAT5, Q9NUQ2); Phosphatidate cytidylyltransferase 2 (CDS2, O95674); CDP-diacylglycerol--glycerol-3-phosphate 3-phosphatidyltransferase, mitochondrial (PGS1, Q32NB8); Phosphatidylglycerophosphatase and protein-tyrosine phosphatase 1 (PTPMT1, Q8WUK0); Cardiolipin synthase (CRLS1, Q9UJA2); Glycerol-3-phosphate acyltransferase

## Genes in the diagram
GPAM

## Metabolites
Arachidonyl-CoA; CDP-DG(20:4(5Z,8Z,11Z,14Z)/18:0); Coenzyme A; Cytidine monophosphate; Cytidine triphosphate; Dihydroxyacetone phosphate; Glycerol 3-phosphate; Hydrogen Ion; LysoPA(20:4(5Z,8Z,11Z,14Z)/0:0); NAD; NADH; PA(20:4(5Z,8Z,11Z,14Z)/18:0); PG(16:0/16:0); PGP(20:4(5Z,8Z,11Z,14Z)/18:0); Phosphate; Pyrophosphate; Stearoyl-CoA; Water

## References
PMID 16678169, PMID 21173190, PMID 22409430, PMID 16460752, PMID 24549054, PMID 7772607, PMID 14702039, PMID 17974005